A KEGG organism pathway
Organism: Chlamydia trachomatis RC-J/953 (Prokaryotes > Bacteria > Chlamydiota > Chlamydia) (part 3 of 3)
The steps and any description are KEGG's general ones. This genome's genes are matched to them by orthology.

Further reactions
- Indoleglycerol phosphate <=> L-Tryptophan. L-Serine + Indoleglycerol phosphate <=> L-Tryptophan + D-Glyceraldehyde 3-phosphate + H2O (R02722, EC 4.2.1.20). Catalysed by tryptophan synthase alpha chain: CTRC953_00885; tryptophan synthase beta chain: CTRC953_00880.
- (2R)-3-Sulfolactate <=> 3-Sulfopyruvate. (2R)-3-Sulfolactate + NAD+ <=> 3-Sulfopyruvate + NADH + H+ (R07136, EC 1.1.1.37). Catalysed by malate dehydrogenase: CTRC953_01950.
- L-Tyrosine <=> 3-(4-Hydroxyphenyl)pyruvate. L-Tyrosine + 2-Oxoglutarate <=> 3-(4-Hydroxyphenyl)pyruvate + L-Glutamate (R00734, EC 2.6.1.1). Catalysed by aspartate aminotransferase: CTRC953_03350.
- Dephospho-CoA <=> CoA. ATP + Dephospho-CoA <=> ADP + CoA (R00130, EC 2.7.1.24). Catalysed by dephospho-CoA kinase: coaE (CTRC953_02585).
- N-Acetyl-alpha-D-galactosamine 1-phosphate <=> UDP-N-acetyl-D-galactosamine. UTP + N-Acetyl-alpha-D-galactosamine 1-phosphate <=> Diphosphate + UDP-N-acetyl-D-galactosamine (R10183, EC 2.7.7.83). Catalysed by UDP-N-acetylglucosamine/UDP-N-acetylgalactosamine diphosphorylase: CTRC953_03770.
- L-Arginine <=> Agmatine. L-Arginine <=> Agmatine + CO2 (R00566, EC 4.1.1.19). Catalysed by arginine decarboxylase: CTRC953_01935.
- Sulfite <=> Hydrogen sulfide. Hydrogen sulfide + 3 NADP+ + 3 H2O <=> Sulfite + 3 NADPH + 3 H+ (R00858, EC 1.8.1.2). Catalysed by sulfite reductase (NADPH) flavoprotein alpha-component: CTRC953_02265.
- Dihydrolipoylprotein <=> Lipoylprotein. Dihydrolipoylprotein + NAD+ <=> Lipoylprotein + NADH + H+ (R03815, EC 1.8.1.4). Catalysed by dihydrolipoyl dehydrogenase: CTRC953_02930.
- Phenylpyruvate <=> L-Phenylalanine. L-Phenylalanine + 2-Oxoglutarate <=> Phenylpyruvate + L-Glutamate (R00694, EC 2.6.1.1). Catalysed by aspartate aminotransferase: CTRC953_03350.
- Starch <=> D-Glucose 1-phosphate. Starch + Orthophosphate <=> Amylose + D-Glucose 1-phosphate (R02111, EC 2.4.1.1). Catalysed by glycogen phosphorylase: CTRC953_01275; 4-alpha-glucanotransferase: CTRC953_00455.
- 2-Oxoadipate <=> Glutaryl-CoA. 2-Oxoadipate + CoA + NAD+ <=> Glutaryl-CoA + CO2 + NADH + H+ (R01933, EC 1.2.1.-). Catalysed by dihydrolipoyl dehydrogenase: CTRC953_02930; 2-oxoglutarate dehydrogenase E2 component (dihydrolipoamide succinyltransferase): CTRC953_00295, CTRC953_02075.
- Malonyl-[acyl-carrier protein] + Hexadecanoyl-[acp] <=> 3-Oxostearoyl-[acp]. Hexadecanoyl-[acp] + Malonyl-[acyl-carrier protein] <=> 3-Oxostearoyl-[acp] + Acyl-carrier protein + CO2 (R07762, EC 2.3.1.179). Catalysed by 3-oxoacyl-[acyl-carrier-protein] synthase II: CTRC953_04065.
- 3-Oxostearoyl-[acp] <=> (3R)-3-Hydroxyoctadecanoyl-[acyl-carrier protein]. 3-Oxostearoyl-[acp] + NADPH + H+ <=> (3R)-3-Hydroxyoctadecanoyl-[acyl-carrier protein] + NADP+ (R07763, EC 1.1.1.100). Catalysed by 3-oxoacyl-[acyl-carrier protein] reductase: fabG.
- (3R)-3-Hydroxyoctadecanoyl-[acyl-carrier protein] <=> (2E)-Octadecenoyl-[acp]. (3R)-3-Hydroxyoctadecanoyl-[acyl-carrier protein] <=> (2E)-Octadecenoyl-[acp] + H2O (R07764, EC 2.3.1.-, 4.2.1.-). Catalysed by 3-hydroxyacyl-[acyl-carrier-protein] dehydratase: fabZ.
- (2E)-Octadecenoyl-[acp] <=> Octadecanoyl-[acyl-carrier protein]. (2E)-Octadecenoyl-[acp] + NADH + H+ <=> Octadecanoyl-[acyl-carrier protein] + NAD+ (R07765, EC 1.3.1.9). Catalysed by enoyl-[acyl-carrier protein] reductase I: CTRC953_00540.
- Octanoic acid <=> [Lipoyl-carrier protein E2]-N6-octanoyl-L-lysine. ATP + Octanoic acid + Lipoyl-carrier protein E2 <=> [Lipoyl-carrier protein E2]-N6-octanoyl-L-lysine + AMP + Diphosphate (R12429, EC 6.3.1.20). Catalysed by lipoate---protein ligase: CTRC953_01460, CTRC953_02630.
- CoA <=> Acyl-carrier protein. CoA + Apo-[acyl-carrier protein] <=> Adenosine 3',5'-bisphosphate + Acyl-carrier protein (R01625, EC 2.7.8.7). Catalysed by holo-[acyl-carrier protein] synthase: acpS (CTRC953_00520).
- (4R)-4-Hydroxy-2-oxoglutarate <=> L-erythro-4-Hydroxyglutamate. L-erythro-4-Hydroxyglutamate + 2-Oxoglutarate <=> (4R)-4-Hydroxy-2-oxoglutarate + L-Glutamate (R05052, EC 2.6.1.1). Catalysed by aspartate aminotransferase: CTRC953_03350.
- alpha-D-Ribose 1,2-cyclic phosphate 5-phosphate <=> D-Ribose 1,5-bisphosphate. alpha-D-Ribose 1,2-cyclic phosphate 5-phosphate + H2O <=> D-Ribose 1,5-bisphosphate (R10205, EC 3.1.4.55). Catalysed by phosphoribosyl 1,2-cyclic phosphate phosphodiesterase: CTRC953_01970.
- Pyruvate <=> Acetyl-CoA. Pyruvate + CoA + NAD+ <=> Acetyl-CoA + CO2 + NADH + H+ (R00209, EC 1.2.1.104). Catalysed by pyruvate dehydrogenase E1 component subunit alpha: CTRC953_01260; pyruvate dehydrogenase E1 component subunit beta: CTRC953_01265; dihydrolipoyl dehydrogenase: CTRC953_02930; pyruvate dehydrogenase E2 component (dihydrolipoyllysine-residue acetyltransferase): CTRC953_01270.
- L-Cysteate <=> 3-Sulfopyruvate. L-Cysteate + 2-Oxoglutarate <=> 3-Sulfopyruvate + L-Glutamate (R02433, EC 2.6.1.1). Catalysed by aspartate aminotransferase: CTRC953_03350.
- D-Alanine <=> D-Alanyl-D-alanine. ATP + 2 D-Alanine <=> ADP + Orthophosphate + D-Alanyl-D-alanine (R01150, EC 6.3.2.4). Catalysed by D-alanine-D-alanine ligase: CTRC953_04025.
- 3-Sulfinylpyruvate <=> 3-Sulfino-L-alanine. 3-Sulfino-L-alanine + 2-Oxoglutarate <=> 3-Sulfinylpyruvate + L-Glutamate (R02619, EC 2.6.1.1). Catalysed by aspartate aminotransferase: CTRC953_03350.
- L-Cysteine + [Enzyme]-cysteine <=> [Enzyme]-S-sulfanylcysteine. [Enzyme]-cysteine + L-Cysteine <=> [Enzyme]-S-sulfanylcysteine + L-Alanine (R07460, EC 2.8.1.7). Catalysed by cysteine desulfurase: CTRC953_01325, CTRC953_03800.
- Mercaptopyruvate <=> L-Cysteine. L-Cysteine + 2-Oxoglutarate <=> Mercaptopyruvate + Glutamate (R00896, EC 2.6.1.1). Catalysed by aspartate aminotransferase: CTRC953_03350.
- Phosphoenolpyruvate <=> Pyruvate. Nucleoside triphosphate + Pyruvate <=> NDP + Phosphoenolpyruvate (R02320, EC 2.7.1.40). Catalysed by pyruvate kinase: CTRC953_01710.
- 2-Oxoglutarate <=> Succinyl-CoA. 2-Oxoglutarate + CoA + NAD+ <=> Succinyl-CoA + CO2 + NADH + H+ (R08549, EC 1.2.1.105). Catalysed by 2-oxoglutarate dehydrogenase E1 component: sucA; dihydrolipoyl dehydrogenase: CTRC953_02930; 2-oxoglutarate dehydrogenase E2 component (dihydrolipoamide succinyltransferase): CTRC953_00295, CTRC953_02075.
- Itaconate <=> Itaconyl-CoA. ATP + Itaconate + CoA <=> ADP + Orthophosphate + Itaconyl-CoA (R02404, EC 6.2.1.5). Catalysed by succinyl-CoA synthetase alpha subunit: CTRC953_04365; succinyl-CoA synthetase beta subunit: sucC.
- D-Fructose 6-phosphate <=> D-Fructose 1,6-bisphosphate. Diphosphate + D-Fructose 6-phosphate <=> Orthophosphate + D-Fructose 1,6-bisphosphate (R00764, EC 2.7.1.90). Catalysed by diphosphate-dependent phosphofructokinase: CTRC953_01065.
- GDP <=> GTP. GTP + Pyruvate <=> GDP + Phosphoenolpyruvate (R00430, EC 2.7.1.40). Catalysed by pyruvate kinase: CTRC953_01710.
- Xanthosine 5'-phosphate <=> Xanthosine. Xanthosine 5'-phosphate + H2O <=> Xanthosine + Orthophosphate (R02719, EC 3.1.3.5). Catalysed by 5'/3'-nucleotidase: surE.
- dGTP <=> dGMP. dGTP + H2O <=> dGMP + Diphosphate (R01855, EC 3.6.1.-). Catalysed by XTP/dITP diphosphohydrolase: CTRC953_03180.
- Deoxyguanosine <=> dGMP. dGMP + H2O <=> Deoxyguanosine + Orthophosphate (R01968, EC 3.1.3.5). Catalysed by 5'/3'-nucleotidase: surE.
- Dihydrofolate <=> Folate. Dihydrofolate + NAD+ <=> Folate + NADH + H+ (R02235, EC 1.5.1.3). Catalysed by dihydrofolate reductase: CTRC953_03215.
- Folate <=> Tetrahydrofolate. Tetrahydrofolate + 2 NAD+ <=> Folate + 2 NADH + 2 H+ (R00937, EC 1.5.1.3). Catalysed by dihydrofolate reductase: CTRC953_03215.
- Folinic acid <=> 5,10-Methenyltetrahydrofolate. ATP + Folinic acid + H+ <=> ADP + Orthophosphate + 5,10-Methenyltetrahydrofolate (R02301, EC 6.3.3.2). Catalysed by 5-formyltetrahydrofolate cyclo-ligase: CTRC953_03410.
- Tetrahydrofolate <=> 10-Formyltetrahydrofolate. L-Methionyl-tRNA + 10-Formyltetrahydrofolate <=> Tetrahydrofolate + N-Formylmethionyl-tRNA (R03940, EC 2.1.2.9). Catalysed by methionyl-tRNA formyltransferase: fmt (CTRC953_02785).
- Folate <=> Tetrahydrofolate. Tetrahydrofolate + 2 NADP+ <=> Folate + 2 NADPH + 2 H+ (R00940, EC 1.5.1.3). Catalysed by dihydrofolate reductase: CTRC953_03215.
- Dihydrofolate <=> Folate. Dihydrofolate + NADP+ <=> Folate + NADPH + H+ (R02236, EC 1.5.1.3). Catalysed by dihydrofolate reductase: CTRC953_03215.
- AMP <=> Adenine. AMP + H2O <=> Adenine + D-Ribose 5-phosphate (R00182, EC 3.2.2.4). Catalysed by AMP nucleosidase: CTRC953_03965.
- Adenosine <=> Adenine. Adenosine + Orthophosphate <=> Adenine + alpha-D-Ribose 1-phosphate (R01561, EC 2.4.2.1). Catalysed by purine-nucleoside/S-methyl-5'-thioadenosine phosphorylase / adenosine deaminase: CTRC953_00300.
- dATP <=> dADP. dATP + Pyruvate <=> dADP + Phosphoenolpyruvate (R01138, EC 2.7.1.40). Catalysed by pyruvate kinase: CTRC953_01710.
- dADP <=> dAMP. ATP + dAMP <=> ADP + dADP (R01547, EC 2.7.4.3). Catalysed by adenylate kinase: adk.
- dAMP <=> Deoxyadenosine. dAMP + H2O <=> Deoxyadenosine + Orthophosphate (R02088, EC 3.1.3.5). Catalysed by 5'/3'-nucleotidase: surE.
- Dimethylallyl diphosphate <=> tRNA containing 6-isopentenyladenosine. Dimethylallyl diphosphate + tRNA adenine <=> Diphosphate + tRNA containing 6-isopentenyladenosine (R01122, EC 2.5.1.75). Catalysed by tRNA dimethylallyltransferase: miaA (CTRC953_04045).
- 3-Methyl-2-oxobutanoic acid <=> L-Valine. L-Valine + H2O + NAD+ <=> 3-Methyl-2-oxobutanoic acid + Ammonia + NADH + H+ (R01434, EC 1.4.1.9). Catalysed by leucine dehydrogenase: CTRC953_04080.
- 3-Methyl-2-oxobutanoic acid <=> [Dihydrolipoyllysine-residue (2-methylpropanoyl)transferase] S-(2-methylpropanoyl)dihydrolipoyllysine. 3-Methyl-2-oxobutanoic acid + Enzyme N6-(lipoyl)lysine <=> [Dihydrolipoyllysine-residue (2-methylpropanoyl)transferase] S-(2-methylpropanoyl)dihydrolipoyllysine + CO2 (R01701, EC 1.2.4.4). Catalysed by 2-oxoisovalerate dehydrogenase E1 component: CTRC953_01755.
- 2-Oxobutanoate <=> 2-(alpha-Hydroxypropyl)thiamine diphosphate. 2-Oxobutanoate + Thiamin diphosphate <=> 2-(alpha-Hydroxypropyl)thiamine diphosphate + CO2 (R10996, EC 1.2.4.4). Catalysed by 2-oxoisovalerate dehydrogenase E1 component: CTRC953_01755.
- 2-(alpha-Hydroxypropyl)thiamine diphosphate <=> Enzyme N6-(S-propyldihydrolipoyl)lysine. 2-(alpha-Hydroxypropyl)thiamine diphosphate + Enzyme N6-(lipoyl)lysine <=> Enzyme N6-(S-propyldihydrolipoyl)lysine + Thiamin diphosphate (R10997, EC 1.2.4.4). Catalysed by 2-oxoisovalerate dehydrogenase E1 component: CTRC953_01755.
- (S)-3-Methyl-2-oxopentanoic acid <=> L-Isoleucine. L-Isoleucine + NAD+ + H2O <=> (S)-3-Methyl-2-oxopentanoic acid + Ammonia + NADH + H+ (R02196, EC 1.4.1.9). Catalysed by leucine dehydrogenase: CTRC953_04080.
- (S)-3-Methyl-2-oxopentanoic acid <=> [Dihydrolipoyllysine-residue (2-methylpropanoyl)transferase] S-(2-methylbutanoyl)dihydrolipoyllysine. (S)-3-Methyl-2-oxopentanoic acid + Enzyme N6-(lipoyl)lysine <=> [Dihydrolipoyllysine-residue (2-methylpropanoyl)transferase] S-(2-methylbutanoyl)dihydrolipoyllysine + CO2 (R04225, EC 1.2.4.4). Catalysed by 2-oxoisovalerate dehydrogenase E1 component: CTRC953_01755.
- D-Fructose 1-phosphate <=> Glycerone phosphate. D-Fructose 1-phosphate <=> Glycerone phosphate + D-Glyceraldehyde (R02568, EC 4.1.2.13). Catalysed by fructose-bisphosphate aldolase, class I: CTRC953_01105.
- CTP <=> CMP. CTP + H2O <=> CMP + Diphosphate (R00515, EC 3.6.1.-). Catalysed by nucleoside triphosphate pyrophosphatase: CTRC953_01800.
- CMP <=> Cytidine. CMP + H2O <=> Cytidine + Orthophosphate (R00511, EC 3.1.3.5). Catalysed by 5'/3'-nucleotidase: surE.
- CDP <=> CMP. ATP + CMP <=> ADP + CDP (R00512, EC 2.7.4.25). Catalysed by CMP/dCMP kinase: cmk (CTRC953_02365).
- dCTP <=> dUTP. dCTP + H2O <=> dUTP + Ammonia (R02325, EC 3.5.4.13). Catalysed by dCTP deaminase: dcd (CTRC953_00200).
- dUDP <=> dUMP. ATP + dUMP <=> ADP + dUDP (R02098, EC 2.7.4.9). Catalysed by dTMP kinase: tmk.
- L-Serine <=> 5,10-Methylenetetrahydromethanopterin. L-Serine + 5,6,7,8-Tetrahydromethanopterin <=> 5,10-Methylenetetrahydromethanopterin + Glycine + H2O (R09099, EC 2.1.2.1). Catalysed by glycine hydroxymethyltransferase: CTRC953_02245.
- Uroporphyrinogen I <=> Coproporphyrinogen I. Uroporphyrinogen I <=> Coproporphyrinogen I + 4 CO2 (R04972, EC 4.1.1.37). Catalysed by uroporphyrinogen decarboxylase: hemE.
- UMP <=> UTP. UTP + H2O <=> UMP + Diphosphate (R00662, EC 3.6.1.-). Catalysed by nucleoside triphosphate pyrophosphatase: CTRC953_01800.
- UMP <=> Uridine. UMP + H2O <=> Uridine + Orthophosphate (R00963, EC 3.1.3.5). Catalysed by 5'/3'-nucleotidase: surE.
- Thiamin diphosphate <=> Thiamin triphosphate. Thiamin diphosphate + ADP <=> Thiamin triphosphate + AMP (R11319, EC 2.7.4.3). Catalysed by adenylate kinase: adk.
- 2-Polyprenyl-6-methoxy-1,4-benzoquinone <=> 2-Polyprenyl-3-methyl-6-methoxy-1,4-benzoquinone. 2-Polyprenyl-6-methoxy-1,4-benzoquinone + S-Adenosyl-L-methionine <=> 2-Polyprenyl-3-methyl-6-methoxy-1,4-benzoquinone + S-Adenosyl-L-homocysteine (R08774). Catalysed by demethylmenaquinone methyltransferase / 2-methoxy-6-polyprenyl-1,4-benzoquinol methylase: ubiE.
- Links Ubiquinol and Ubiquinone. 2 Ubiquinol + Oxygen + 4 H+ <=> 2 Ubiquinone + 2 H2O + 4 H+ (R11325, EC 7.1.1.7). Catalysed by cytochrome bd ubiquinol oxidase subunit I: CTRC953_00070; cytochrome bd ubiquinol oxidase subunit II: CTRC953_00075.
- meso-2,6-Diaminoheptanedioate <=> UDP-N-acetylmuramoyl-L-alanyl-gamma-D-glutamyl-meso-2,6-diaminopimelate. ATP + UDP-N-acetylmuramoyl-L-alanyl-D-glutamate + meso-2,6-Diaminoheptanedioate <=> ADP + Orthophosphate + UDP-N-acetylmuramoyl-L-alanyl-gamma-D-glutamyl-meso-2,6-diaminopimelate (R02788, EC 6.3.2.13). Catalysed by UDP-N-acetylmuramoyl-L-alanyl-D-glutamate--2,6-diaminopimelate ligase: murE (CTRC953_01380).
- UDP-N-acetylmuramoyl-L-alanyl-gamma-D-glutamyl-meso-2,6-diaminopimelate <=> UDP-N-acetylmuramoyl-L-alanyl-D-glutamyl-6-carboxy-L-lysyl-D-alanyl-D-alanine. ATP + UDP-N-acetylmuramoyl-L-alanyl-gamma-D-glutamyl-meso-2,6-diaminopimelate + D-Alanyl-D-alanine <=> ADP + Orthophosphate + UDP-N-acetylmuramoyl-L-alanyl-D-glutamyl-6-carboxy-L-lysyl-D-alanyl-D-alanine (R04617, EC 6.3.2.10). Catalysed by UDP-N-acetylmuramoyl-tripeptide--D-alanyl-D-alanine ligase: CTRC953_03995.
- UDP-N-acetylmuramoyl-L-alanyl-D-glutamyl-6-carboxy-L-lysyl-D-alanyl-D-alanine <=> Undecaprenyl-diphospho-N-acetylmuramoyl-L-alanyl-D-glutamyl-meso-2,6-diaminopimeloyl-D-alanyl-D-alanine. UDP-N-acetylmuramoyl-L-alanyl-D-glutamyl-6-carboxy-L-lysyl-D-alanyl-D-alanine + di-trans,poly-cis-Undecaprenyl phosphate <=> UMP + Undecaprenyl-diphospho-N-acetylmuramoyl-L-alanyl-D-glutamyl-meso-2,6-diaminopimeloyl-D-alanyl-D-alanine (R05630, EC 2.7.8.13). Catalysed by phospho-N-acetylmuramoyl-pentapeptide-transferase: mraY (CTRC953_04000).
- Undecaprenyl-diphospho-N-acetylmuramoyl-L-alanyl-D-glutamyl-meso-2,6-diaminopimeloyl-D-alanyl-D-alanine <=> Undecaprenyl-diphospho-N-acetylmuramoyl-(N-acetylglucosamine)-L-alanyl-D-glutamyl-meso-2,6-diaminopimeloyl-D-alanyl-D-alanine. Undecaprenyl-diphospho-N-acetylmuramoyl-L-alanyl-D-glutamyl-meso-2,6-diaminopimeloyl-D-alanyl-D-alanine + UDP-N-acetyl-alpha-D-glucosamine <=> Undecaprenyl-diphospho-N-acetylmuramoyl-(N-acetylglucosamine)-L-alanyl-D-glutamyl-meso-2,6-diaminopimeloyl-D-alanyl-D-alanine + UDP (R05032, EC 2.4.1.227). Catalysed by UDP-N-acetylglucosamine--N-acetylmuramyl-(pentapeptide) pyrophosphoryl-undecaprenol N-acetylglucosamine transferase: murG (CTRC953_04020).
- Nicotinate D-ribonucleotide <=> Nicotinate D-ribonucleoside. Nicotinate D-ribonucleotide + H2O <=> Nicotinate D-ribonucleoside + Orthophosphate (R03346, EC 3.1.3.5). Catalysed by 5'/3'-nucleotidase: surE.
- dGDP <=> dGTP. dGTP + Pyruvate <=> dGDP + Phosphoenolpyruvate (R01858, EC 2.7.1.40). Catalysed by pyruvate kinase: CTRC953_01710.
- dGDP <=> dGMP. ATP + dGMP <=> ADP + dGDP (R02090, EC 2.7.4.8). Catalysed by guanylate kinase: gmk.
- dCDP <=> dCMP. ATP + dCMP <=> ADP + dCDP (R01665, EC 2.7.4.25). Catalysed by CMP/dCMP kinase: cmk.
- 4-Methyl-2-oxopentanoate <=> L-Leucine. L-Leucine + H2O + NAD+ <=> 4-Methyl-2-oxopentanoate + Ammonia + NADH + H+ (R01088, EC 1.4.1.9). Catalysed by leucine dehydrogenase: CTRC953_04080.
- Links Enzyme N6-(lipoyl)lysine + 4-Methyl-2-oxopentanoate and [Dihydrolipoyllysine-residue (2-methylpropanoyl)transferase] S-(3-methylbutanoyl)dihydrolipoyllysine. 4-Methyl-2-oxopentanoate + Enzyme N6-(lipoyl)lysine <=> [Dihydrolipoyllysine-residue (2-methylpropanoyl)transferase] S-(3-methylbutanoyl)dihydrolipoyllysine + CO2 (R01702, EC 1.2.4.4). Catalysed by 2-oxoisovalerate dehydrogenase E1 component: CTRC953_01755.
- Indole <=> L-Tryptophan. L-Serine + Indole <=> L-Tryptophan + H2O (R00674, EC 4.2.1.20). Catalysed by tryptophan synthase alpha chain: CTRC953_00885; tryptophan synthase beta chain: CTRC953_00880.
- dTTP <=> dTMP. dTTP + H2O <=> dTMP + Diphosphate (R11323, EC 3.6.1.-). Catalysed by nucleoside triphosphate pyrophosphatase: CTRC953_01800.
- Thymidine <=> dTMP. dTMP + H2O <=> Thymidine + Orthophosphate (R01569, EC 3.1.3.5). Catalysed by 5'/3'-nucleotidase: surE.
- Biotin <=> Biotinyl-5'-AMP. ATP + Biotin <=> Diphosphate + Biotinyl-5'-AMP (R01074, EC 6.3.4.15). Catalysed by BirA family transcriptional regulator, biotin operon repressor / biotin---[acetyl-CoA-carboxylase] ligase: CTRC953_03825.
- Biotinyl-5'-AMP <=> Holo-[carboxylase]. Biotinyl-5'-AMP + Apo-[carboxylase] <=> AMP + Holo-[carboxylase] (R05145, EC 6.3.4.15). Catalysed by BirA family transcriptional regulator, biotin operon repressor / biotin---[acetyl-CoA-carboxylase] ligase: CTRC953_03825.
- Maltose <=> D-Glucose. Amylose + n D-Glucose <=> n Maltose (R05196, EC 2.4.1.25). Catalysed by 4-alpha-glucanotransferase: CTRC953_00455.
- Tetrahydrobiopterin <=> 7,8-Dihydrobiopterin. Tetrahydrobiopterin + NADP+ <=> 7,8-Dihydrobiopterin + NADPH + H+ (R11765, EC 1.5.1.3). Catalysed by dihydrofolate reductase: CTRC953_03215.
- Reduced FMN <=> Prenylated FMNH2. Dimethylallyl phosphate + Reduced FMN <=> Prenylated FMNH2 + Orthophosphate (R11225, EC 2.5.1.129). Catalysed by flavin prenyltransferase: CTRC953_01130.
- D-Tagatose 6-phosphate <=> D-Tagatose 1,6-bisphosphate. D-Tagatose 6-phosphate + ATP <=> D-Tagatose 1,6-bisphosphate + ADP (R03236, EC 2.7.1.11). Catalysed by 6-phosphofructokinase 1: CTRC953_01055.
- D-Tagatose 6-phosphate <=> D-Tagatose 1,6-bisphosphate. CTP + D-Tagatose 6-phosphate <=> CDP + D-Tagatose 1,6-bisphosphate (R03237, EC 2.7.1.11). Catalysed by 6-phosphofructokinase 1: CTRC953_01055.
- D-Tagatose 6-phosphate <=> D-Tagatose 1,6-bisphosphate. UTP + D-Tagatose 6-phosphate <=> UDP + D-Tagatose 1,6-bisphosphate (R03238, EC 2.7.1.11). Catalysed by 6-phosphofructokinase 1: CTRC953_01055.
- D-Tagatose 6-phosphate <=> D-Tagatose 1,6-bisphosphate. ITP + D-Tagatose 6-phosphate <=> IDP + D-Tagatose 1,6-bisphosphate (R03239, EC 2.7.1.11). Catalysed by 6-phosphofructokinase 1: CTRC953_01055.
- 3'-Phosphoadenylyl sulfate <=> Adenylyl sulfate. 3'-Phosphoadenylyl sulfate + H2O <=> Adenylyl sulfate + Orthophosphate (R00508, EC 3.1.3.7). Catalysed by 3'(2'), 5'-bisphosphate nucleotidase: CTRC953_04085.
- sn-Glycerol 3-phosphate <=> Glycerone phosphate. sn-Glycerol 3-phosphate + NAD+ <=> Glycerone phosphate + NADH + H+ (R00842, EC 1.1.1.94). Catalysed by glycerol-3-phosphate dehydrogenase (NAD(P)+): gpsA (CTRC953_03765).
- sn-Glycerol 3-phosphate <=> Glycerone phosphate. sn-Glycerol 3-phosphate + NADP+ <=> Glycerone phosphate + NADPH + H+ (R00844, EC 1.1.1.94). Catalysed by glycerol-3-phosphate dehydrogenase (NAD(P)+): gpsA.
- CDP-diacylglycerol <=> Phosphatidylglycerophosphate. CDP-diacylglycerol + sn-Glycerol 3-phosphate <=> CMP + Phosphatidylglycerophosphate (R01801, EC 2.7.8.5). Catalysed by CDP-diacylglycerol---glycerol-3-phosphate 3-phosphatidyltransferase: CTRC953_02605, CTRC953_04210.
- D-Glucose 6-phosphate <=> D-Fructose 6-phosphate (R00771, EC 5.3.1.9). Catalysed by glucose-6-phosphate isomerase: pgi.
- Cys-Gly <=> Glycine + L-Cysteine. Cys-Gly + H2O <=> L-Cysteine + Glycine (R00899, EC 3.4.11.1). Catalysed by leucyl aminopeptidase: CTRC953_00240.
- R-S-Cysteinylglycine <=> S-Substituted L-cysteine. R-S-Cysteinylglycine + H2O <=> S-Substituted L-cysteine + Glycine (R04951, EC 3.4.11.1). Catalysed by leucyl aminopeptidase: CTRC953_00240.
- ITP <=> IMP. ITP + H2O <=> IMP + Diphosphate (R00720, EC 3.6.1.66). Catalysed by XTP/dITP diphosphohydrolase: CTRC953_03180.
- ITP <=> IDP. ATP + IDP <=> ADP + ITP (R00722, EC 2.7.4.6). Catalysed by nucleoside-diphosphate kinase: ndk.
- Acyl-[acyl-carrier protein] <=> trans-2,3-Dehydroacyl-[acyl-carrier protein]. Acyl-[acyl-carrier protein] + NADP+ <=> trans-2,3-Dehydroacyl-[acyl-carrier protein] + NADPH + H+ (R01404, EC 1.3.1.10). Catalysed by enoyl-[acyl-carrier protein] reductase I: CTRC953_00540.
- Deoxycytidine <=> dCMP. dCMP + H2O <=> Deoxycytidine + Orthophosphate (R01664, EC 3.1.3.5). Catalysed by 5'/3'-nucleotidase: surE.
- Nicotinamide-beta-riboside <=> Nicotinamide D-ribonucleotide. Nicotinamide D-ribonucleotide + H2O <=> Nicotinamide-beta-riboside + Orthophosphate (R02323, EC 3.1.3.5). Catalysed by 5'/3'-nucleotidase: surE.
- Deoxyuridine <=> dUMP. dUMP + H2O <=> Deoxyuridine + Orthophosphate (R02102, EC 3.1.3.5). Catalysed by 5'/3'-nucleotidase: surE.
- beta-D-Fructose 6-phosphate <=> alpha-D-Glucose 6-phosphate. alpha-D-Glucose 6-phosphate <=> beta-D-Fructose 6-phosphate (R02740, EC 5.3.1.9). Catalysed by glucose-6-phosphate isomerase: pgi.
- 3-Oxoacyl-[acyl-carrier protein] <=> (3R)-3-Hydroxyacyl-[acyl-carrier protein]. (3R)-3-Hydroxyacyl-[acyl-carrier protein] + NADP+ <=> 3-Oxoacyl-[acyl-carrier protein] + NADPH + H+ (R02767, EC 1.1.1.100). Catalysed by 3-oxoacyl-[acyl-carrier protein] reductase: fabG.
- (3R)-3-Hydroxyacyl-[acyl-carrier protein] <=> trans-2,3-Dehydroacyl-[acyl-carrier protein]. (3R)-3-Hydroxyacyl-[acyl-carrier protein] <=> trans-2,3-Dehydroacyl-[acyl-carrier protein] + H2O (R10208, EC 4.2.1.59). Catalysed by 3-hydroxyacyl-[acyl-carrier-protein] dehydratase: fabZ.
- UDP-N-acetylmuramoyl-L-alanine <=> UDP-N-acetylmuramoyl-L-alanyl-D-glutamate. ATP + UDP-N-acetylmuramoyl-L-alanine + D-Glutamate <=> ADP + Orthophosphate + UDP-N-acetylmuramoyl-L-alanyl-D-glutamate (R02783, EC 6.3.2.9). Catalysed by UDP-N-acetylmuramoylalanine--D-glutamate ligase: murD (CTRC953_04005).
- UDP-N-acetylmuramoyl-L-alanyl-gamma-D-glutamyl-L-lysine <=> UDPMurNAc(oyl-L-Ala-D-gamma-Glu-L-Lys-D-Ala-D-Ala). ATP + UDP-N-acetylmuramoyl-L-alanyl-gamma-D-glutamyl-L-lysine + D-Alanyl-D-alanine <=> ADP + Orthophosphate + UDPMurNAc(oyl-L-Ala-D-gamma-Glu-L-Lys-D-Ala-D-Ala) (R04573, EC 6.3.2.10). Catalysed by UDP-N-acetylmuramoyl-tripeptide--D-alanyl-D-alanine ligase: CTRC953_03995.
- UDPMurNAc(oyl-L-Ala-D-gamma-Glu-L-Lys-D-Ala-D-Ala) <=> MurAc(oyl-L-Ala-D-gamma-Glu-L-Lys-D-Ala-D-Ala)-diphospho-undecaprenol. UDPMurNAc(oyl-L-Ala-D-gamma-Glu-L-Lys-D-Ala-D-Ala) + di-trans,poly-cis-Undecaprenyl phosphate <=> UMP + MurAc(oyl-L-Ala-D-gamma-Glu-L-Lys-D-Ala-D-Ala)-diphospho-undecaprenol (R05629, EC 2.7.8.13). Catalysed by phospho-N-acetylmuramoyl-pentapeptide-transferase: mraY.
- MurAc(oyl-L-Ala-D-gamma-Glu-L-Lys-D-Ala-D-Ala)-diphospho-undecaprenol <=> Undecaprenyl-diphospho-N-acetylmuramoyl-(N-acetylglucosamine)-L-alanyl-gamma-D-glutamyl-L-lysyl-D-alanyl-D-alanine. MurAc(oyl-L-Ala-D-gamma-Glu-L-Lys-D-Ala-D-Ala)-diphospho-undecaprenol + UDP-N-acetyl-alpha-D-glucosamine <=> Undecaprenyl-diphospho-N-acetylmuramoyl-(N-acetylglucosamine)-L-alanyl-gamma-D-glutamyl-L-lysyl-D-alanyl-D-alanine + UDP (R05662, EC 2.4.1.227). Catalysed by UDP-N-acetylglucosamine--N-acetylmuramyl-(pentapeptide) pyrophosphoryl-undecaprenol N-acetylglucosamine transferase: murG.
- XTP <=> Xanthosine 5'-phosphate. XTP + H2O <=> Xanthosine 5'-phosphate + Diphosphate (R02720, EC 3.6.1.66). Catalysed by XTP/dITP diphosphohydrolase: CTRC953_03180.
- 3'-AMP <=> Adenosine. 3'-AMP + H2O <=> Adenosine + Orthophosphate (R01562, EC 3.1.3.6). Catalysed by 5'/3'-nucleotidase: surE.
- 3'-UMP <=> Uridine. 3'-UMP + H2O <=> Uridine + Orthophosphate (R01877, EC 3.1.3.6). Catalysed by 5'/3'-nucleotidase: surE.
- L-Selenocysteine <=> L-Alanine + Hydrogen selenide. L-Selenocysteine + Reduced acceptor <=> Hydrogen selenide + L-Alanine + Acceptor (R03599, EC 4.4.1.16). Catalysed by cysteine desulfurase / selenocysteine lyase: CTRC953_03625.
- Glutaminyl-tRNA <=> L-Glutamyl-tRNA(Gln). Glutaminyl-tRNA + L-Glutamate + Orthophosphate + ADP <=> L-Glutamyl-tRNA(Gln) + L-Glutamine + ATP + H2O (R03905, EC 6.3.5.7). Catalysed by aspartyl-tRNA(Asn)/glutamyl-tRNA(Gln) amidotransferase subunit A: gatA (CTRC953_00020); aspartyl-tRNA(Asn)/glutamyl-tRNA(Gln) amidotransferase subunit B: gatB (CTRC953_00025); aspartyl-tRNA(Asn)/glutamyl-tRNA(Gln) amidotransferase subunit C: gatC (CTRC953_00015).
- 3'-CMP <=> Cytidine. 3'-CMP + H2O <=> Cytidine + Orthophosphate (R02370, EC 3.1.3.6). Catalysed by 5'/3'-nucleotidase: surE.
- L-Selenomethionine <=> Selenomethionyl-tRNA(Met). ATP + L-Selenomethionine + tRNA(Met) <=> AMP + Diphosphate + Selenomethionyl-tRNA(Met) (R04773, EC 6.1.1.10). Catalysed by methionyl-tRNA synthetase: CTRC953_00170.
- Guanosine 3'-phosphate <=> Guanosine. Guanosine 3'-phosphate + H2O <=> Guanosine + Orthophosphate (R02148, EC 3.1.3.6). Catalysed by 5'/3'-nucleotidase: surE.
- (R)-Lipoate <=> Lipoyl-AMP. ATP + (R)-Lipoate <=> Diphosphate + Lipoyl-AMP (R07770, EC 6.3.1.20). Catalysed by lipoate---protein ligase: CTRC953_01460, CTRC953_02630.
- (R)-Lipoate <=> Enzyme N6-(lipoyl)lysine. ATP + (R)-Lipoate + [Lipoyl-carrier protein]-L-lysine <=> Protein N6-(lipoyl)lysine + AMP + Diphosphate (R11143, EC 6.3.1.20). Catalysed by lipoate---protein ligase: CTRC953_01460, CTRC953_02630.
- H. pylori KDO2-lipid IVA <=> Stearoyl-KDO2-lipid IVA. Octadecanoyl-[acyl-carrier protein] + H. pylori KDO2-lipid IVA <=> Stearoyl-KDO2-lipid IVA + Acyl-carrier protein (R12193, EC 2.3.1.-). Catalysed by Kdo2-lipid IVA lauroyltransferase/acyltransferase: CTRC953_00055.
- Acyl-[acyl-carrier protein] <=> Acyl phosphate. Acyl-[acyl-carrier protein] + Orthophosphate <=> Acyl phosphate + Acyl-carrier protein (R12240, EC 2.3.1.274). Catalysed by phosphate acyltransferase: CTRC953_04290.
- (R)-Lipoate <=> Lipoylprotein. ATP + (R)-Lipoate + Glycine cleavage system H <=> Lipoylprotein + AMP + Diphosphate (R12433, EC 6.3.1.20). Catalysed by lipoate---protein ligase: CTRC953_01460, CTRC953_02630.
- Dihydrolipoate <=> Dihydrolipoyl-AMP. ATP + Dihydrolipoate <=> Dihydrolipoyl-AMP + Diphosphate (R12434). Catalysed by lipoate---protein ligase: CTRC953_01460, CTRC953_02630.
- Acyl-[acyl-carrier protein] + Malonyl-[acyl-carrier protein] <=> 3-Oxoacyl-[acyl-carrier protein] + CO2 + Acyl-carrier protein (R02768, EC 2.3.1.179). Catalysed by 3-oxoacyl-[acyl-carrier-protein] synthase II: CTRC953_04065.

Other genes on the map
- CTRC953_01575: V-type ATP synthase subunit A [K02117; EC 7.1.2.2, 7.2.2.1]
- CTRC953_01570: V-type ATP synthase subunit B [K02118]
- CTRC953_01565: V-type ATP synthase subunit D [K02120]
- CTRC953_01585: V-type ATP synthase subunit E [K02121]
- CTRC953_01560: V-type ATP synthase subunit I [K02123]
- CTRC953_01555: V-type ATP synthase subunit K [K02124]
- CTRC953_01385: penicillin-binding protein [K03587; EC 3.4.16.4]
- CTRC953_02890: D-alanyl-D-alanine carboxypeptidase [K07258; EC 3.4.16.4]

Name of this pathway: Metabolic pathways - Chlamydia trachomatis RC-J/953
KEGG pathway cthj01100

Modules complete in this genome
- Shikimate pathway, phosphoenolpyruvate + erythrose-4P => chorismate (M00022)
- Pyrimidine ribonucleotide biosynthesis, UMP => UDP/UTP,CDP/CTP (M00052)
- Deoxyribonucleotide biosynthesis, ADP/GDP/CDP/UDP => dATP/dGTP/dCTP/dUTP (M00053)
- Glycolysis, core module involving three-carbon compounds (M00002)
- Pentose phosphate pathway (Pentose phosphate cycle) (M00004)
- Pentose phosphate pathway, oxidative phase, glucose-6P => ribulose-5P (M00006)
- Pentose phosphate pathway, non-oxidative phase, fructose-6P => ribose-5P (M00007)
- Heme biosynthesis, plants and bacteria, glutamate => heme (M00121)
- Fatty acid biosynthesis, initiation (M00082)
- Fatty acid biosynthesis, elongation (M00083)
- Pyruvate oxidation, pyruvate => acetyl-CoA (M00307)
- Phosphatidylethanolamine (PE) biosynthesis, PA => PS => PE (M00093)
- Tetrahydrofolate biosynthesis, mediated by ribA and trpF, GTP => THF (M00840)
- Glycogen biosynthesis, glucose-1P => glycogen/starch (M00854)
- UDP-GlcNAc biosynthesis, prokaryotes, Fru-6P => UDP-GlcNAc (M00909)
